2015_09_11_model (marichards/methanococcus): Coenzyme A Biosynthesis
Organism: an organism or community that the file does not name
9 reactions and 7 genes.

reaction | equation | compartment | EC | gene rule | PMID
L-Aspartate 1-carboxy-lyase | H + L-Aspartate => CO2 + beta-Alanine | cytosol | 4.1.1.11, 4.1.1.15 | - | -
(R)-Pantoate:beta-alanine ligase (AMP-forming) | ATP + Pantoate + beta-Alanine => PPi + AMP + PAN | cytosol | 6.3.2.1 | mmp0087 | -
ATP:pantothenate 4'-phosphotransferase | ATP + PAN <=> ADP + 4-phosphopantothenate | cytosol | 2.7.1.33 | mmp0398 | -
phosphopantothenate-cysteine ligase | CTP + L-Cysteine + 4-phosphopantothenate => CMP + PPi + R-4'-Phosphopantothenoyl-L-cysteine | cytosol | 6.3.2.5 | mmp0204 or mmp1606 | -
N-[(R)-4'-Phosphopantothenoyl]-L-cysteine carboxy-lyase | H + R-4'-Phosphopantothenoyl-L-cysteine => CO2 + Phosphopantetheine | cytosol | 4.1.1.36 | (mmp0204 or mmp1606) and (mmp0204 or mmp1606) | -
ATP:pantetheine-4'-phosphate adenylyltransferase | ATP + Phosphopantetheine <=> PPi + Dephospho-CoA | cytosol | 2.7.7.3 | mmp1093 | -
ATP:dephospho-CoA 3'-phosphotransferase | ATP + Dephospho-CoA => CoA + ADP | cytosol | 2.7.1.24 | mmp1071 or mmp1282 | -
(R)-4'-Phosphopantothenate:L-cysteine ligase | ATP + L-Cysteine + 4-phosphopantothenate => PPi + R-4'-Phosphopantothenoyl-L-cysteine + AMP | cytosol | 6.3.2.5 | mmp0204 or mmp1606 | -
5,10-Methylenetetrahydromethanopterin 3-Methyl-2-oxobutanoate methyltransferase | H2O + 3-Methyl-2-oxobutanoate + 5_10-Methylenetetrahydromethanopterin <=> H4MPT + 2-Dehydropantoate | cytosol | - | - | -

Genes: mmp1071, mmp1282, mmp0204, mmp1606, mmp0398, mmp1093, mmp0087